Path2Models BMID000000140586: Phenylalanine, tyrosine and tryptophan biosynthesis
Organism: Haemophilus ducreyi (strain 35000HP / ATCC 700724)
19 reactions and 19 genes.
The model assigns no subsystems; reactions are grouped by the KEGG pathway of their KEGG reaction, so a group may be only a fragment of its pathway. Arrows are two-way because the pipeline did not curate directions.

1. L-tyrosine:2-oxoglutarate aminotransferase, EC 2.6.1.1, 2.6.1.5, 2.6.1.57, 2.6.1.9
   2-oxoglutarate + L-tyrosine zwitterion <-> 3-(4-hydroxyphenyl)pyruvate + L-glutamate  (intracellular)
   Genes: HD1419 or MetaCyc_GH5F_1283_MONOMER

2. L-Tyrosine:oxygen oxidoreductase (deaminating), EC 1.4.3.2
   H(+) + H2O + dioxygen + L-tyrosine zwitterion <-> H(+) + NH4(+) + 3-(4-hydroxyphenyl)pyruvate + hydrogen peroxide  (intracellular)
   Genes: HD1419

3. L-tyrosine:pyruvate aminotransferase, EC 2.6.1.58
   pyruvate + L-tyrosine zwitterion <-> 3-(4-hydroxyphenyl)pyruvate + L-alanine zwitterion  (intracellular)
   Genes: HD1419

4. L-phenylalanine:pyruvate aminotransferase, EC 2.6.1.58
   pyruvate + L-phenylalanine <-> keto-phenylpyruvate + L-alanine zwitterion  (intracellular)
   Genes: HD1419

5. prephenate hydro-lyase (decarboxylating; phenylpyruvate-forming), EC 1.3.1.12, 4.2.1.51, 4.2.1.91
   H(+) + prephenate <-> CO(2) + H2O + keto-phenylpyruvate  (intracellular)
   Genes: HD0873

6. L-arogenate hydro-lyase (decarboxylating; L-phenylalanine-forming), EC 4.2.1.51, 4.2.1.91
   H(+) + L-arogenate(1-) <-> CO(2) + H2O + L-phenylalanine  (intracellular)
   Genes: HD0873

7. L-Phenylalanine:2-oxoglutarate aminotransferase, EC 2.6.1.1, 2.6.1.24, 2.6.1.42, 2.6.1.5, 2.6.1.57, 2.6.1.58, 2.6.1.60, 2.6.1.7, 2.6.1.9
   2-oxoglutarate + L-phenylalanine <-> keto-phenylpyruvate + L-glutamate  (intracellular)
   Genes: HD1419 or MetaCyc_GH5F_1283_MONOMER

8. L-phenylalanine:NAD+ oxidoreductase (deaminating), EC 1.4.1.20, 1.4.1.9
   H2O + NAD(+) + L-phenylalanine <-> H(+) + NADH(2-) + NH4(+) + keto-phenylpyruvate  (intracellular)
   Genes: HD1419

9. shikimate:NAD+ 3-oxidoreductase, EC 1.1.1.-, 1.1.1.25, 1.1.1.282
   H(+) + NADH(2-) + 3-Dehydroshikimate <-> shikimate + NAD(+)  (intracellular)
   Genes: HD0415

10. ATP:shikimate 3-phosphotransferase, EC 2.7.1.71
   H(+) + 3-phosphoshikimate + ADP <-> ATP + shikimate  (intracellular)
   Genes: HD0423 or MetaCyc_GH5F_398_MONOMER

11. Shikimate:NADP+ 3-oxidoreductase, EC 1.1.1.25, 1.1.1.282
   H(+) + NADPH + 3-Dehydroshikimate <-> NADP(+) + shikimate  (intracellular)
   Genes: HD0415 or MetaCyc_GH5F_387_MONOMER

12. Shikimate:pyrroloquinoline-quinone 3-oxidoreductase, EC 1.1.5.8, 1.1.99.25
   3-Dehydroshikimate + pyrroloquinoline quinol(3-) <-> pyrroloquinoline quinone + shikimate  (intracellular)
   Genes: HD0415

13. L-Phenylalanine:oxygen oxidoreductase (deaminating), EC 1.4.3.2
   H2O + dioxygen + L-phenylalanine <-> NH4(+) + keto-phenylpyruvate + hydrogen peroxide  (intracellular)
   Genes: HD1419

14. Phosphoenolpyruvate:D-erythrose-4-phosphate C-(1-carboxyvinyl)transferase (phosphate hydrolysing, 2-carboxy-2-oxoethyl-forming), EC 2.5.1.54, 4.1.2.15
   H2O + D-erythrose 4-phosphate(2-) + phosphoenolpyruvate <-> 7-phospho-2-dehydro-3-deoxy-D-arabino-heptonate + phosphate  (intracellular)
   Genes: HD0444 or HD1475 or MetaCyc_GH5F_417_MONOMER or MetaCyc_GH5F_1334_MONOMER

15. 2-Dehydro-3-deoxy-D-arabino-heptonate 7-phosphate phosphate-lyase (cyclyzing), EC 4.2.3.4, 4.6.1.3
   (-)-3-dehydroquinate + phosphate <-> 7-phospho-2-dehydro-3-deoxy-D-arabino-heptonate  (intracellular)
   Genes: HD0422 or MetaCyc_GH5F_397_MONOMER

16. 5-O-(1-Carboxyvinyl)-3-phosphoshikimate phosphate-lyase (chorismate-forming), EC 4.2.3.5
   chorismate(2-) + phosphate <-> 5-O-(1-carboxylatovinyl)-3-phosphonatoshikimate  (intracellular)
   Genes: HD1274 or MetaCyc_GH5F_1153_MONOMER

17. Phosphoenolpyruvate:3-phosphoshikimate 5-O-(1-carboxyvinyl)-transferase, EC 2.5.1.19
   3-phosphoshikimate + phosphoenolpyruvate <-> 5-O-(1-carboxylatovinyl)-3-phosphonatoshikimate + phosphate  (intracellular)
   Genes: HD1383 or MetaCyc_GH5F_1253_MONOMER

18. Chorismate pyruvatemutase, EC 5.4.99.5
   chorismate(2-) <-> prephenate  (intracellular)
   Genes: HD0873

19. 3-Dehydroquinate hydro-lyase, EC 4.2.1.10
   H2O + 3-Dehydroshikimate <-> (-)-3-dehydroquinate  (intracellular)
   Genes: HD0632 or MetaCyc_GH5F_581_MONOMER

Genes: HD1419, MetaCyc_GH5F_1283_MONOMER, HD0444, HD1475, MetaCyc_GH5F_417_MONOMER, MetaCyc_GH5F_1334_MONOMER, HD1274, MetaCyc_GH5F_1153_MONOMER, HD0873, HD1383, MetaCyc_GH5F_1253_MONOMER, HD0423, MetaCyc_GH5F_398_MONOMER, HD0415, MetaCyc_GH5F_387_MONOMER, HD0632, MetaCyc_GH5F_581_MONOMER, HD0422, MetaCyc_GH5F_397_MONOMER